Transport reactions (diffusion) in Kluyveromyces marxianus (part 2 of 2)
Subsystem of The Consensus Genome-Scale Metabolic Model of Kluyveromyces marxianus (LabFisUFV/KmarxianusEthanol), a genome-scale metabolic model of Kluyveromyces marxianus. It holds 214 reactions and 105 genes.

- ethyl acetate [cytoplasm] -> ethyl acetate [extracellular]. diffusion: ethyl acetate [c]=>[e], no gene assigned.
- fecosterol [cytoplasm] <-> fecosterol [endoplasmic Reticulum]. diffusion: fecosterol [c]<=>[r], no gene assigned.
- formate [extracellular] <-> formate [cytoplasm]. diffusion: formate [e]<=>[c], encoded by GRP78 [KLMA_20691] or KLMA_60040 or KLMA_60323 or MCH1 [KLMA_20423] or SSA2 [KLMA_20459] or SSA3 [KLMA_80367] or SSB [KLMA_50592] or SSC1 [KLMA_10712] or SSQ1 [KLMA_50274].
- formate [cytoplasm] <-> formate [mitochondrion]. diffusion: formate [c]<=>[m], encoded by KLMA_60040.
- formate [mitochondrion] -> formate [cytoplasm]. diffusion: formate [m]=>[c], encoded by QCR9 [KLMA_30208].
- fumarate [cytoplasm] <-> fumarate [extracellular]. diffusion: fumarate [e]<=>[c], encoded by GRP78 [KLMA_20691] or KLMA_60040 or SSA2 [KLMA_20459] or SSA3 [KLMA_80367] or SSB [KLMA_50592] or SSC1 [KLMA_10712] or SSQ1 [KLMA_50274].
- G00006 [cytoplasm] <-> G00006 [endoplasmic Reticulum]. diffusion: G00006 [c]<=>[r], no gene assigned.
- G00009 [cytoplasm] <-> G00009 [endoplasmic Reticulum]. diffusion: G00009 [c]<=>[r], no gene assigned.
- G10617 [cytoplasm] <-> G10617 [endoplasmic Reticulum]. diffusion: G10617 [c]<=>[r], no gene assigned.
- glutathione disulfide [extracellular] -> glutathione disulfide [cytoplasm]. diffusion: glutathione disulfide[e]=>[c], no gene assigned.
- glutathione [extracellular] -> glutathione [cytoplasm]. diffusion: glutathione[e]=>[c], encoded by OPT1 [KLMA_20004].
- glycerol [extracellular] <-> glycerol [cytoplasm]. diffusion: glycerol [e]<=>[c], encoded by FPS1 [KLMA_80411].
- glycolaldehyde [extracellular] <-> glycolaldehyde [cytoplasm]. diffusion: glycolaldehyde [e]<=>[c], no gene assigned.
- glyoxylate [cytoplasm] <-> glyoxylate [extracellular]. diffusion: glyoxylate[c]<=>[e], no gene assigned.
- GTP [cytoplasm] <-> GTP [mitochondrion]. diffusion: GTP [c]<=>[m], encoded by KLMA_60040.
- GTP [mitochondrion] -> GTP [cytoplasm]. diffusion: GTP [m]=>[c], encoded by QCR9 [KLMA_30208].
- guanosine [extracellular] <-> guanosine [cytoplasm]. diffusion: guanosine [e]<=>[c], encoded by FUN26 [KLMA_30234].
- H+ [cytoplasm] <-> H+ [endoplasmic Reticulum]. diffusion: H+ [c]<=>[r], no gene assigned.
- 2 H+ [cytoplasm] -> 2 H+ [extracellular]. diffusion: H+ [c]=>[e], encoded by COB [KLMA_90003].
- H+ [cytoplasm] <-> H+ [extracellular]. diffusion: H+ [e]<=>[c], encoded by GRP78 [KLMA_20691] or SSA2 [KLMA_20459] or SSA3 [KLMA_80367] or SSB [KLMA_50592] or SSC1 [KLMA_10712] or SSQ1 [KLMA_50274].
- H2O [extracellular] <-> H2O [cytoplasm]. diffusion: H2O [e]<=>[c], encoded by AQY1 [KLMA_30348] or VMA21 [KLMA_50447].
- H2O [mitochondrion] <-> H2O [cytoplasm]. diffusion: H2O [m]<=>[c], no gene assigned.
- histamine [cytoplasm] -> histamine [extracellular]. diffusion: histamine [c]=>[e], encoded by NYV1 [KLMA_40152] or PEP12 [KLMA_10689] or SNC2 [KLMA_50112] or SSO1 [KLMA_70218] or TLG2 [KLMA_10527] or VAM3 [KLMA_80235].
- homoisocitrate [mitochondrion] <-> homoisocitrate [cytoplasm]. diffusion: homoisocitrate [m]<=>[c], encoded by KLMA_60040.
- homoisocitrate [mitochondrion] -> homoisocitrate [cytoplasm]. diffusion: homoisocitrate [m]=>[c], encoded by QCR9 [KLMA_30208].
- inosine [extracellular] <-> inosine [cytoplasm]. diffusion: inosine [e]<=>[c], encoded by FUN26 [KLMA_30234].
- iron [extracellular] <-> iron [cytoplasm]. diffusion: iron [e]<=>[c], encoded by CCC1 [KLMA_20129] or FET3 [KLMA_60187] or FET4 [KLMA_50625] or FET5 [KLMA_70045] or FTH1 [KLMA_40361] or FTR1 [KLMA_30617] or GRP78 [KLMA_20691] or SSA2 [KLMA_20459] or SSA3 [KLMA_80367] or SSB [KLMA_50592] or SSC1 [KLMA_10712] or SSQ1 [KLMA_50274].
- isoamyl acetate [cytoplasm] <-> isoamyl acetate [extracellular]. diffusion: isoamyl acetate[c]<=>[e], no gene assigned.
- isoamylol [cytoplasm] <-> isoamylol [extracellular]. diffusion: isoamylol [c]<=>[e], no gene assigned.
- isoamylol [cytoplasm] <-> isoamylol [mitochondrion]. diffusion: isoamylol[c]<=>[m], no gene assigned.
- isobutanol [cytoplasm] <-> isobutanol [extracellular]. diffusion: isobutanol[c]<=>[e], no gene assigned.
- isobutanol [cytoplasm] <-> isobutanol [mitochondrion]. diffusion: isobutanol[c]<=>[m], no gene assigned.
- isobutyl acetate [cytoplasm] -> isobutyl acetate [extracellular]. diffusion: isobutyl acetate [c]=>[e], no gene assigned.
- isobutyraldehyde [cytoplasm] <-> isobutyraldehyde [extracellular]. diffusion: isobutyraldehyde [c]<=>[e], no gene assigned.
- isocitrate [mitochondrion] <-> isocitrate [cytoplasm]. diffusion: isocitrate [m]<=>[c], encoded by KLMA_60040.
- isocitrate [cytoplasm] <-> isocitrate [extracellular]. diffusion: isocitrate [e]<=>[c], encoded by GRP78 [KLMA_20691] or KLMA_60040 or SSA2 [KLMA_20459] or SSA3 [KLMA_80367] or SSB [KLMA_50592] or SSC1 [KLMA_10712] or SSQ1 [KLMA_50274].
- isocitrate [mitochondrion] -> isocitrate [cytoplasm]. diffusion: isocitrate [m]=>[c], encoded by QCR9 [KLMA_30208].
- L-arabinitol [extracellular] <-> L-arabinitol [cytoplasm]. diffusion: L-arabinitol[e]<=>[c], no gene assigned.
- L-arginine [extracellular] <-> L-arginine [cytoplasm]. diffusion: L-arginine [e]<=>[c], encoded by ARN1 [KLMA_10519] or ARN2 [KLMA_10008] or ARN2 [KLMA_10010] or ARN2 [KLMA_40087] or BTN1 [KLMA_50065] or GEX1 [KLMA_40627] or KLMA_30001 or KLMA_50001 or KLMA_60558 or KLMA_70001 or SIT1 [KLMA_30276] or VBA1 [KLMA_20151] or fnx1 [KLMA_40084] or fnx1 [KLMA_50139].
- L-asparagine [extracellular] <-> L-asparagine [cytoplasm]. diffusion: L-asparagine [e]<=>[c], encoded by ARN1 [KLMA_10519] or ARN2 [KLMA_10008] or ARN2 [KLMA_10010] or ARN2 [KLMA_40087] or GEX1 [KLMA_40627] or KLMA_30001 or KLMA_50001 or KLMA_60558 or KLMA_70001 or SIT1 [KLMA_30276] or VBA1 [KLMA_20151] or fnx1 [KLMA_40084] or fnx1 [KLMA_50139].
- L-aspartate [mitochondrion] <-> L-aspartate [cytoplasm]. diffusion: L-aspartate [m]<=>[c], encoded by KLMA_60040.
- L-aspartate [cytoplasm] -> L-aspartate [extracellular]. diffusion: L-aspartate [c]=>[e], encoded by NYV1 [KLMA_40152] or PEP12 [KLMA_10689] or SNC2 [KLMA_50112] or SSO1 [KLMA_70218] or TLG2 [KLMA_10527] or VAM3 [KLMA_80235].
- L-aspartate [cytoplasm] <-> L-aspartate [extracellular]. diffusion: L-aspartate [e]<=>[c], encoded by GRP78 [KLMA_20691] or KLMA_60040 or SSA2 [KLMA_20459] or SSA3 [KLMA_80367] or SSB [KLMA_50592] or SSC1 [KLMA_10712] or SSQ1 [KLMA_50274].
- L-aspartate [mitochondrion] -> L-aspartate [cytoplasm]. diffusion: L-aspartate [m]=>[c], encoded by QCR9 [KLMA_30208].
- L-aspartate 4-semialdehyde [mitochondrion] <-> L-aspartate 4-semialdehyde [cytoplasm]. diffusion: L-aspartate 4-semialdehyde [m]<=>[c], encoded by KLMA_60040.
- L-aspartate 4-semialdehyde [mitochondrion] -> L-aspartate 4-semialdehyde [cytoplasm]. diffusion: L-aspartate 4-semialdehyde [m]=>[c], encoded by QCR9 [KLMA_30208].
- L-glucitol [extracellular] <-> L-glucitol [cytoplasm]. diffusion: L-glucitol[e]<=>[c], no gene assigned.
- L-glutamate [mitochondrion] <-> L-glutamate [cytoplasm]. diffusion: L-glutamate [m]<=>[c], encoded by KLMA_60040.
- L-glutamate [cytoplasm] -> L-glutamate [extracellular]. diffusion: L-glutamate [c]=>[e], encoded by NYV1 [KLMA_40152] or PEP12 [KLMA_10689] or SNC2 [KLMA_50112] or SSO1 [KLMA_70218] or TLG2 [KLMA_10527] or VAM3 [KLMA_80235].
- L-glutamate [cytoplasm] <-> L-glutamate [extracellular]. diffusion: L-glutamate [e]<=>[c], encoded by GRP78 [KLMA_20691] or KLMA_60040 or SSA2 [KLMA_20459] or SSA3 [KLMA_80367] or SSB [KLMA_50592] or SSC1 [KLMA_10712] or SSQ1 [KLMA_50274].
- L-glutamate [mitochondrion] -> L-glutamate [cytoplasm]. diffusion: L-glutamate [m]=>[c], encoded by QCR9 [KLMA_30208].
- L-glycine [mitochondrion] <-> L-glycine [cytoplasm]. diffusion: L-glycine [m]<=>[c], no gene assigned.
- L-glycine [cytoplasm] -> L-glycine [extracellular]. diffusion: L-glycine [c]=>[e], encoded by NYV1 [KLMA_40152] or PEP12 [KLMA_10689] or SNC2 [KLMA_50112] or SSO1 [KLMA_70218] or TLG2 [KLMA_10527] or VAM3 [KLMA_80235].
- L-histidine [extracellular] <-> L-histidine [cytoplasm]. diffusion: L-histidine [e]<=>[c], encoded by ARN1 [KLMA_10519] or ARN2 [KLMA_10008] or ARN2 [KLMA_10010] or ARN2 [KLMA_40087] or GEX1 [KLMA_40627] or KLMA_30001 or KLMA_50001 or KLMA_60558 or KLMA_70001 or SIT1 [KLMA_30276] or VBA1 [KLMA_20151] or fnx1 [KLMA_40084] or fnx1 [KLMA_50139].
- L-isoleucine [extracellular] <-> L-isoleucine [cytoplasm]. diffusion: L-isoleucine [e]<=>[c], encoded by FMP42 [KLMA_10311].
- L-leucine [cytoplasm] <-> L-leucine [extracellular]. diffusion: L-leucine [e]<=>[c], encoded by ATG22 [KLMA_10053].
- L-lysine [extracellular] <-> L-lysine [cytoplasm]. diffusion: L-lysine [e]<=>[c], encoded by ARN1 [KLMA_10519] or ARN2 [KLMA_10008] or ARN2 [KLMA_10010] or ARN2 [KLMA_40087] or GEX1 [KLMA_40627] or KLMA_30001 or KLMA_50001 or KLMA_60558 or KLMA_70001 or SIT1 [KLMA_30276] or VBA1 [KLMA_20151] or fnx1 [KLMA_40084] or fnx1 [KLMA_50139].
- L-methionine [extracellular] -> L-methionine [cytoplasm]. diffusion: L-methionine [e]=>[c], encoded by MUP3 [KLMA_80416].
- L-phenylalanine [extracellular] <-> L-phenylalanine [cytoplasm]. diffusion: L-phenylalanine [e]<=>[c], encoded by FMP42 [KLMA_10311].
- L-serine [mitochondrion] <-> L-serine [cytoplasm]. diffusion: L-serine [m]<=>[c], no gene assigned.
- L-sorbose [extracellular] <-> L-sorbose [cytoplasm]. diffusion: L-sorbose[e]<=>[c], no gene assigned.
- L-tyrosine [extracellular] <-> L-tyrosine [cytoplasm]. diffusion: L-tyrosine [e]<=>[c], encoded by ARN1 [KLMA_10519] or ARN2 [KLMA_10008] or ARN2 [KLMA_10010] or ARN2 [KLMA_40087] or GEX1 [KLMA_40627] or KLMA_30001 or KLMA_50001 or KLMA_60558 or KLMA_70001 or SIT1 [KLMA_30276] or VBA1 [KLMA_20151] or fnx1 [KLMA_40084] or fnx1 [KLMA_50139].
- L-valine [extracellular] <-> L-valine [cytoplasm]. diffusion: L-valine [e]<=>[c], encoded by FMP42 [KLMA_10311].
- laurate [extracellular] <-> laurate [cytoplasm]. diffusion: laurate [e]<=>[c], encoded by GRP78 [KLMA_20691] or KLMA_60040 or MCH1 [KLMA_20423] or SSA2 [KLMA_20459] or SSA3 [KLMA_80367] or SSB [KLMA_50592] or SSC1 [KLMA_10712] or SSQ1 [KLMA_50274].
- myo-inositol [extracellular] <-> myo-inositol [cytoplasm]. diffusion: myo-inositol [e]<=>[c], encoded by LAC12 [KLMA_20830] or LAC12 [KLMA_30010] or LAC12 [KLMA_30728] or LAC12 [KLMA_80005].
- NADP(+) [cytoplasm] <-> NADP(+) [endoplasmic Reticulum]. diffusion: NADP(+) [c]<=>[r], no gene assigned.
- NADPH [cytoplasm] <-> NADPH [endoplasmic Reticulum]. diffusion: NADPH [c]<=>[r], no gene assigned.
- nitrate [extracellular] <-> nitrate [cytoplasm]. diffusion: nitrate [e]<=>[c], encoded by GRP78 [KLMA_20691] or KLMA_60323 or SSA2 [KLMA_20459] or SSA3 [KLMA_80367] or SSB [KLMA_50592] or SSC1 [KLMA_10712] or SSQ1 [KLMA_50274].
- nitrate [mitochondrion] -> nitrate [cytoplasm]. diffusion: nitrate [m]=>[c], encoded by QCR9 [KLMA_30208].
- nitric oxide [cytoplasm] -> nitric oxide [extracellular]. diffusion: nitric oxide [c]=>[e], encoded by NYV1 [KLMA_40152] or PEP12 [KLMA_10689] or SNC2 [KLMA_50112] or SSO1 [KLMA_70218] or TLG2 [KLMA_10527] or VAM3 [KLMA_80235].
- NMN [extracellular] -> NMN [cytoplasm]. diffusion: NMN[e]=>[c], no gene assigned.
- octanoate [extracellular] <-> octanoate [cytoplasm]. diffusion: octanoate[e]<=>[c], no gene assigned.
- octanoate [cytoplasm] -> octanoate [mitochondrion]. diffusion: octanoate [c]=>[m], encoded by PEX3 [KLMA_60104].
- octanoate [mitochondrion] <-> octanoate [cytoplasm]. diffusion: octanoate [m]<=>[c], encoded by NCE102 [KLMA_50482].
- octanoate [mitochondrion] -> octanoate [cytoplasm]. diffusion: octanoate [m]=>[c], encoded by OXA1 [KLMA_20433].
- oleate [mitochondrion] <-> oleate [cytoplasm]. diffusion: oleate [m]<=>[c], encoded by NCE102 [KLMA_50482].
- oxaloacetate [cytoplasm] <-> oxaloacetate [extracellular]. diffusion: oxaloacetate [e]<=>[c], encoded by GRP78 [KLMA_20691] or KLMA_60040 or SSA2 [KLMA_20459] or SSA3 [KLMA_80367] or SSB [KLMA_50592] or SSC1 [KLMA_10712] or SSQ1 [KLMA_50274].
- oxygen [cytoplasm] <-> oxygen [mitochondrion]. diffusion: oxygen [c]<=>[m], no gene assigned.
- oxygen [extracellular] <-> oxygen [cytoplasm]. diffusion: oxygen [e]<=>[c], no gene assigned.
- palmitoleate [mitochondrion] <-> palmitoleate [cytoplasm]. diffusion: palmitoleate [m]<=>[c], encoded by NCE102 [KLMA_50482].
- phenylacetaldehyde [cytoplasm] <-> phenylacetaldehyde [extracellular]. diffusion: phenylacetaldehyde[c]<=>[e], no gene assigned.
- phosphate [cytoplasm] <-> phosphate [extracellular]. diffusion: phosphate [e]<=>[c], encoded by GRP78 [KLMA_20691] or SSA2 [KLMA_20459] or SSA3 [KLMA_80367] or SSB [KLMA_50592] or SSC1 [KLMA_10712] or SSQ1 [KLMA_50274].
- phosphate [extracellular] -> phosphate [cytoplasm]. diffusion: phosphate [e]=>[c], encoded by SYG1 [KLMA_40337].
- phosphatidate [mitochondrion] <-> phosphatidate [cytoplasm]. diffusion: phosphatidate [m]<=>[c], no gene assigned.
- phosphatidyl-L-serine [cytoplasm] <-> phosphatidyl-L-serine [mitochondrion]. diffusion: phosphatidyl-L-serine [c]<=>[m], no gene assigned.
- phosphatidylethanolamine [mitochondrion] <-> phosphatidylethanolamine [cytoplasm]. diffusion: phosphatidylethanolamine [m]<=>[c], no gene assigned.
- phosphoenolpyruvate [extracellular] <-> phosphoenolpyruvate [cytoplasm]. diffusion: phosphoenolpyruvate [e]<=>[c], encoded by GRP78 [KLMA_20691] or KLMA_60040 or MCH1 [KLMA_20423] or SSA2 [KLMA_20459] or SSA3 [KLMA_80367] or SSB [KLMA_50592] or SSC1 [KLMA_10712] or SSQ1 [KLMA_50274].
- protein asparagine [cytoplasm] <-> protein asparagine [endoplasmic Reticulum]. diffusion: protein asparagine [c]<=>[r], no gene assigned.
- pyruvate [cytoplasm] <-> pyruvate [extracellular]. diffusion: pyruvate [e]<=>[c], encoded by GRP78 [KLMA_20691] or KLMA_60040 or SSA2 [KLMA_20459] or SSA3 [KLMA_80367] or SSB [KLMA_50592] or SSC1 [KLMA_10712] or SSQ1 [KLMA_50274].
- riboflavin [extracellular] -> riboflavin [cytoplasm]. diffusion: riboflavin [e]=>[c], encoded by ESBP6 [KLMA_60256] or MCH2 [KLMA_10295] or MCH2 [KLMA_30310] or MCH2 [KLMA_70459] or MCH4 [KLMA_80179] or MCH5 [KLMA_20326].
- S-adenosyl-L-methionine [mitochondrion] -> S-adenosyl-L-methionine [cytoplasm]. diffusion: S-adenosyl-L-methionine [m]=>[c], encoded by QCR9 [KLMA_30208].
- sn-glycero-3-phosphocholine [extracellular] <-> sn-glycero-3-phosphocholine [cytoplasm]. diffusion: sn-glycero-3-phosphocholine[e]<=>[c], encoded by KLMA_30601 or KLMA_30672.
- stearate [mitochondrion] <-> stearate [cytoplasm]. diffusion: stearate [m]<=>[c], encoded by NCE102 [KLMA_50482].
- stearate [cytoplasm] <-> stearate [extracellular]. diffusion: stearate [e]<=>[c], encoded by GRP78 [KLMA_20691] or SSA2 [KLMA_20459] or SSA3 [KLMA_80367] or SSB [KLMA_50592] or SSC1 [KLMA_10712] or SSQ1 [KLMA_50274].
- sulphate [extracellular] <-> sulphate [cytoplasm]. diffusion: sulphate [e]<=>[c], encoded by GRP78 [KLMA_20691] or KLMA_20368 or KLMA_20505 or RRT8 [KLMA_10598] or SSA2 [KLMA_20459] or SSA3 [KLMA_80367] or SSB [KLMA_50592] or SSC1 [KLMA_10712] or SSQ1 [KLMA_50274] or SUL2 [KLMA_40147].
- sulphite [cytoplasm] -> sulphite [extracellular]. diffusion: sulphite[c]=>[e], encoded by SSU1 [KLMA_10788].
- taurine [cytoplasm] <-> taurine [extracellular]. diffusion: taurine[c]<=>[e], no gene assigned.
- TDP [mitochondrion] -> TDP [cytoplasm]. diffusion: TDP [m]=>[c], encoded by QCR9 [KLMA_30208].
- thymidine [extracellular] -> thymidine [cytoplasm]. diffusion: thymidine[e]=>[c], no gene assigned.
- urate [cytoplasm] <-> urate [extracellular]. diffusion: urate [e]<=>[c], encoded by GRP78 [KLMA_20691] or KLMA_60040 or SSA2 [KLMA_20459] or SSA3 [KLMA_80367] or SSB [KLMA_50592] or SSC1 [KLMA_10712] or SSQ1 [KLMA_50274].
- uridine [extracellular] <-> uridine [cytoplasm]. diffusion: uridine [e]<=>[c], encoded by FUN26 [KLMA_30234].
- xanthosine [extracellular] -> xanthosine [cytoplasm]. diffusion: xanthosine[e]=>[c], no gene assigned.
- zymosterol [extracellular] <-> zymosterol [cytoplasm]. diffusion: zymosterol [e]<=>[c], encoded by ARV1 [KLMA_50573].
- 3-methoxy-4-hydroxymandelate [mitochondrion] -> 3-methoxy-4-hydroxymandelate [cytoplasm]. diffusion: 3-methoxy-4-hydroxymandelate [m]=>[c], encoded by QCR9 [KLMA_30208].
- 3-methoxy-4-hydroxymandelate [cytoplasm] <-> 3-methoxy-4-hydroxymandelate [mitochondrion]. diffusion: 3-methoxy-4-hydroxymandelate[ [c]<=>[m], encoded by KLMA_60040.
- 3,4-dihydroxyphenylacetate [cytoplasm] <-> 3,4-dihydroxyphenylacetate [mitochondrion]. diffusion: 3,4-dihydroxyphenylacetate [c]<=>[m], encoded by KLMA_60040.
- 3,4-dihydroxyphenylacetate [mitochondrion] -> 3,4-dihydroxyphenylacetate [cytoplasm]. diffusion: 3,4-dihydroxyphenylacetate [m]=>[c], encoded by QCR9 [KLMA_30208].
- decanoate [cytoplasm] <-> decanoate [extracellular]. diffusion: decanoate [c]=>[e], encoded by NCE102 [KLMA_50482] or NDC1 [KLMA_40569] or POM34 [KLMA_30224] or SNL1 [KLMA_50469].
- decanoate [cytoplasm] -> decanoate [extracellular]. diffusion: decanoate [c]=>[e], encoded by OXA1 [KLMA_20433].
- decanoate [cytoplasm] -> decanoate [mitochondrion]. diffusion: decanoate [c]=>[m], encoded by PEX3 [KLMA_60104].
- decanoate [mitochondrion] <-> decanoate [cytoplasm]. diffusion: decanoate [m]<=>[c], encoded by NCE102 [KLMA_50482].
- decanoate [mitochondrion] -> decanoate [cytoplasm]. diffusion: decanoate [m]=>[c], encoded by OXA1 [KLMA_20433].
- linoleate [cytoplasm] <-> linoleate [mitochondrion]. diffusion: linoleate [c]<=>[m], encoded by KLMA_60040.
- linoleate [mitochondrion] -> linoleate [cytoplasm]. diffusion: linoleate [m]=>[c], encoded by QCR9 [KLMA_30208].
- myristate [cytoplasm] -> myristate [mitochondrion]. diffusion: myristate [c]=>[m], encoded by PEX3 [KLMA_60104].
- myristate [mitochondrion] <-> myristate [cytoplasm]. diffusion: myristate [m]<=>[c], encoded by NCE102 [KLMA_50482].
- myristate [cytoplasm] <-> myristate [extracellular]. diffusion: myristate [e]<=>[c], encoded by GRP78 [KLMA_20691] or SSA2 [KLMA_20459] or SSA3 [KLMA_80367] or SSB [KLMA_50592] or SSC1 [KLMA_10712] or SSQ1 [KLMA_50274].
- myristate [mitochondrion] -> myristate [cytoplasm]. diffusion: myristate [m]=>[c], encoded by OXA1 [KLMA_20433].
- palmitate [cytoplasm] -> palmitate [mitochondrion]. diffusion: palmitate [c]=>[m], encoded by PEX3 [KLMA_60104].
- palmitate [mitochondrion] <-> palmitate [cytoplasm]. diffusion: palmitate [m]<=>[c], encoded by NCE102 [KLMA_50482].
- palmitate [mitochondrion] -> palmitate [cytoplasm]. diffusion: palmitate [m]=>[c], encoded by OXA1 [KLMA_20433].
- TRX1 [cytoplasm] -> TRX1 [mitochondrion]. diffusion: TRX1 [c]=>[m], encoded by PEX3 [KLMA_60104].
- TRX1 [mitochondrion] <-> TRX1 [cytoplasm]. diffusion: TRX1 [m]<=>[c], encoded by NCE102 [KLMA_50482].
- TRX1 [mitochondrion] -> TRX1 [cytoplasm]. diffusion: TRX1 [m]=>[c], encoded by OXA1 [KLMA_20433].
- TRX1 disulphide [cytoplasm] -> TRX1 disulphide [mitochondrion]. diffusion: TRX1 disulphide [c]=>[m], encoded by PEX3 [KLMA_60104].
- TRX1 disulphide [mitochondrion] <-> TRX1 disulphide [cytoplasm]. diffusion: TRX1 disulphide [m]<=>[c], encoded by NCE102 [KLMA_50482].
- TRX1 disulphide [mitochondrion] -> TRX1 disulphide [cytoplasm]. diffusion: TRX1 disulphide [m]=>[c], encoded by OXA1 [KLMA_20433].